One subsystem of Published model iAF692, a genome-scale metabolic model of an organism that the file does not name: 6 reactions and 8 genes.
The model file names no subsystems; reactions are grouped by the subsystem or pathway that their identifiers have in BiGG, VMH, KEGG or MetaCyc, so a group may be only a fragment of its pathway.

1. homoserine O-trans-acetylase, EC 2.3.1.31
   Acetyl-CoA + L-Homoserine <=> O-Acetyl-L-homoserine + CoA  (cytosol)
   Genes: Mbar_A2428

2. O-acetylhomoserine (thiol)-lyase, EC 2.5.1.49
   O-Acetyl-L-homoserine + Hydrogen sulfide => Acetate + H+ + L-Homocysteine  (cytosol)
   Genes: Mbar_A2427

3. methionine synthase, EC 2.1.1.13
   5-Methyltetrahydrofolate + L-Homocysteine => H+ + L-Methionine + 5,6,7,8-Tetrahydrofolate  (cytosol)
   Genes: Mbar_A1023 or Mbar_A1022

4. methionine adenosyltransferase, EC 2.5.1.6
   ATP + H2O + L-Methionine => S-Adenosyl-L-methionine + Phosphate + Diphosphate  (cytosol)
   Genes: Mbar_A1862 or Mbar_A1313

5. diphthine synthase, EC 2.1.1.98
   S-Adenosyl-L-methionine + 2-(3-Carboxy-3-aminopropyl)-L-histidine => S-Adenosyl-L-homocysteine + 2-[3-Carboxy-3-(methylammonio)propyl]-L-histidine + H+  (cytosol)
   Genes: Mbar_A2900

6. methionine g-lyase, EC 4.4.1.11
   H2O + L-Methionine => 2-Oxobutanoate + Methanethiol + Ammonium  (cytosol)
   Genes: Mbar_A3023

Genes: Mbar_A2427, Mbar_A2900, Mbar_A2428, Mbar_A1862, Mbar_A1313, Mbar_A3023, Mbar_A1023, Mbar_A1022

Subsystem: Methionine Metabolism